One subsystem of 1262824.0 (lanl/friendlyNets), a genome-scale metabolic model of Clostridium sp. CAG:58: 10 reactions and 11 genes.
The model file names no subsystems; reactions are grouped by the subsystem or pathway that their identifiers have in BiGG, VMH, KEGG or MetaCyc, so a group may be only a fragment of its pathway.

- H2O + Acetyl-CoA + 3-Methyl-2-oxobutanoate => 2-Isopropylmalate + CoA + H+ in the cytosol. acetyl-CoA:3-methyl-2-oxobutanoate C-acetyltransferase (thioester-hydrolysing, carboxymethyl-forming) (EC 2.3.3.13, 4.1.3.12), encoded by CDC50692.1.
- 2-Isopropylmalate <=> H2O + 2-Isopropylmaleate in the cytosol. 2-Isopropylmalate hydro-lyase (EC 4.2.1.33), encoded by CDC48910.1 or CDC48912.1 or (CDC48912.1 and CDC48910.1).
- 3-Isopropylmalate <=> 2-Isopropylmaleate + H2O in the cytosol. 3-Isopropylmalate hydro-lyase (EC 4.2.1.33), encoded by CDC48910.1 or CDC48912.1 or (CDC48912.1 and CDC48910.1).
- 2,3-Dihydroxy-3-methylvalerate + NADP <=> (R)-3-Hydroxy-3-methyl-2-oxopentanoate + NADPH + H+ in the cytosol. (R)-2,3-Dihydroxy-3-methylpentanoate:NADP+ oxidoreductase (isomerizing) (EC 1.1.1.86), encoded by CDC45933.1.
- NAD + 3-Isopropylmalate <=> 2-isopropyl-3-oxosuccinate + NADH + H+ in the cytosol. 3-Isopropylmalate:NAD+ oxidoreductase (EC 1.1.1.85), encoded by CDC50328.1.
- H+ + 2-isopropyl-3-oxosuccinate => CO2 + 4MOP in the cytosol. 2-Oxo-4-methyl-3-carboxypentanoate decarboxylation, no gene assigned.
- 2,3-Dihydroxy-3-methylvalerate => H2O + 3MOP in the cytosol. (R)-2,3-Dihydroxy-3-methylpentanoate hydro-lyase (EC 4.2.1.9), encoded by CDC50671.1 or CDC45932.1.
- NADH + CO2 + 2-Oxobutyrate <=> D-erythro-3-Methylmalate + NAD in the cytosol. (2R,3S)-3-methylmalate:NAD+ oxidoreductase (EC 1.1.1.85), encoded by CDC50328.1.
- NADP + 2,3-Dihydroxy-isovalerate <=> 2-Oxo-3-hydroxyisovalerate + NADPH + H+ in the cytosol. (R)-2,3-Dihydroxy-3-methylbutanoate:NADP+ oxidoreductase (isomerizing) (EC 1.1.1.86), encoded by CDC45933.1.
- Pyruvate + H+ + 2-Oxobutyrate => 2-Aceto-2-hydroxybutanoate + CO2 in the cytosol. pyruvate:2-oxobutanoate acetaldehydetransferase (decarboxylating) (EC 2.2.1.6), encoded by CDC45937.1 or CDC44476.1 or CDC45935.1 or CDC44473.1.

Subsystem: Valine, leucine and isoleucine biosynthesis